Organism: Homo sapiens
Category: Metabolite Pathway / Metabolic

## Reactions and transport
1. NADH + Dihydroxyacetone phosphate + Hydrogen Ion => NAD + Glycerol 3-phosphate; enzyme: Glycerol-3-phosphate dehydrogenase [NAD(+)], cytoplasmic (GPD1)
2. Pentadecanoyl-CoA + Glycerol 3-phosphate => Coenzyme A + LPA(15:0/0:0); enzyme: Glycerol-3-phosphate acyltransferase 1, mitochondrial (GPAM)
3. Docosanoyl-CoA + LPA(15:0/0:0) => Coenzyme A + PA(15:0/22:0); enzyme: 1-acyl-sn-glycerol-3-phosphate acyltransferase alpha (AGPAT1)
4. PA(15:0/22:0) + Water => DG(15:0/22:0/0:0) + Phosphate; enzyme: Phosphatidate phosphatase LPIN1 (LPIN1)
5. DG(15:0/22:0/0:0) + Arachidonyl-CoA => Coenzyme A + TG(15:0/22:0/20:4(5Z,8Z,11Z,14Z)); enzyme: Diacylglycerol O-acyltransferase 1 (DGAT1)

## Linked pathways
Glycolysis via Dihydroxyacetone phosphate

## Proteins
Glycerol-3-phosphate acyltransferase 1, mitochondrial (GPAM, Q9HCL2); Glycerol-3-phosphate dehydrogenase [NAD(+)], cytoplasmic (GPD1, P21695); 1-acyl-sn-glycerol-3-phosphate acyltransferase alpha (AGPAT1, Q99943); Diacylglycerol O-acyltransferase 1 (DGAT1, O75907); Phosphatidate phosphatase LPIN1 (LPIN1, Q14693)

## Metabolites
Arachidonyl-CoA; Coenzyme A; DG(15:0/22:0/0:0); Dihydroxyacetone phosphate; Docosanoyl-CoA; Glycerol 3-phosphate; Hydrogen Ion; LPA(15:0/0:0); NAD; NADH; PA(15:0/22:0); Pentadecanoyl-CoA; Phosphate; TG(15:0/22:0/20:4(5Z,8Z,11Z,14Z)); Water

## Description
A triglyceride (TG, triacylglycerol, TAG, or triacylglyceride) is an ester derived from glycerol and three fatty acids. Triglycerides are the main constituents of body fat in humans and other animals, as well as vegetable fat. They are also present in the blood to enable the bidirectional transference of adipose fat and blood glucose from the liver, and are a major component of human skin oils. (Wikipedia) De novo biosynthesis of triglycerides is also known as the phosphatidic acid pathway, and it is mainly associated with the liver and adipose tissue. All membrane-localized enzymes are coloured dark green in the image. First, dihydroxyacetone phosphate (or glycerone phosphate) from glycolysis is used by the cytosolic enzyme glycerol-3-phosphate dehydrogenase [NAD(+)] to synthesize sn-glycerol 3-phosphate. Second, the mitochondrial outer membrane enzyme glycerol-3-phosphate acyltransferase esterifies an acyl-group to the sn-1 position of sn-glycerol 3-phosphate to form 1-acyl-sn-glycerol 3-phosphate (lysophosphatidic acid or LPA). The next three steps are localized to the endoplasmic reticulum membrane. The enzyme 1-acyl-sn-glycerol-3-phosphate acyltransferase converts LPA into phosphatidic acid (1,2-diacyl-sn-glycerol 3-phosphate) by esterifying an acyl-group to the sn-2 position of the glycerol backbone. Next, magnesium-dependent phosphatidate phosphatase catalyzes the conversion of phosphatidic acid into diacylglycerol. Last, the enzyme diacylglycerol O-acyltransferase synthesizes triacylglycerol from diacylglycerol and a fatty acyl-CoA.

## References
PMID 18238778, PMID 21873652, PMID 16214399, PMID 8944226, PMID 24549054, PMID 7772607, PMID 14702039, PMID 17974005

Pathway: De Novo Triacylglycerol Biosynthesis TG(15:0/22:0/20:4(5Z,8Z,11Z,14Z)) (SMP0017065, PW017940)